Cardiolipin Biosynthesis CL(8:0/17:0/a-17:0/a-17:0) (SMP0224106)

Organism: Homo sapiens
Category: Metabolite Pathway / Metabolic

Summary:
Cardiolipin (CL) is an important component of the inner mitochondrial membrane where it constitutes about 20% of the total lipid composition. It is essential for the optimal function of numerous enzymes that are involved in mitochondrial energy metabolism (Wikipedia). Cardiolipin biosynthesis occurs mainly in the mitochondria, but there also exists an alternative synthesis route for CDP-diacylglycerol that takes place in the endoplasmic reticulum. This second route may supplement this pathway. All membrane-localized enzymes are coloured dark green in the image. First, dihydroxyacetone phosphate (or glycerone phosphate) from glycolysis is used by the cytosolic enzyme glycerol-3-phosphate dehydrogenase [NAD(+)] to synthesize sn-glycerol 3-phosphate. Second, the mitochondrial outer membrane enzyme glycerol-3-phosphate acyltransferase esterifies an acyl-group to the sn-1 position of sn-glycerol 3-phosphate to form 1-acyl-sn-glycerol 3-phosphate (lysophosphatidic acid or LPA). Third, the enzyme 1-acyl-sn-glycerol-3-phosphate acyltransferase converts LPA into phosphatidic acid (PA or 1,2-diacyl-sn-glycerol 3-phosphate) by esterifying an acyl-group to the sn-2 position of the glycerol backbone. PA is then transferred to the inner mitochondrial membrane to continue cardiolipin synthesis. Fourth, magnesium-dependent phosphatidate cytidylyltransferase catalyzes the conversion of PA into CDP-diacylglycerol. Fifth, CDP-diacylglycerol--glycerol-3-phosphate 3-phosphatidyltransferase synthesizes phosphatidylglycerophosphate (PGP). Sixth, phosphatidylglycerophosphatase and protein-tyrosine phosphatase dephosphorylates PGP to form phosphatidylglycerol (PG). Last, cardiolipin synthase catalyzes the synthesis of cardiolipin by transferring a phosphatidyl group from a second CDP-diacylglycerol to PG. It requires a divalent metal cation cofactor.

Reactions among these elements:
1. Dihydroxyacetone phosphate + NADH => Glycerol 3-phosphate + NAD; catalyst: Glycerol-3-phosphate dehydrogenase [NAD(+)], cytoplasmic (GPD1)
2. Octanoyl-CoA + Glycerol 3-phosphate => Coenzyme A + LysoPA(8:0/0:0); catalyst: Glycerol-3-phosphate acyltransferase (GPAM)
3. LysoPA(8:0/0:0) + Heptadecanoyl-CoA => Coenzyme A + PA(8:0/17:0); catalyst: 1-Acyl-sn-glycerol-3-phosphate acyltransferase epsilon

Proteins:
Glycerol-3-phosphate dehydrogenase [NAD(+)], cytoplasmic (GPD1, P21695); 1-Acyl-sn-glycerol-3-phosphate acyltransferase epsilon (AGPAT5, Q9NUQ2); Phosphatidate cytidylyltransferase 2 (CDS2, O95674); CDP-diacylglycerol--glycerol-3-phosphate 3-phosphatidyltransferase, mitochondrial (PGS1, Q32NB8); Phosphatidylglycerophosphatase and protein-tyrosine phosphatase 1 (PTPMT1, Q8WUK0); Cardiolipin synthase (CRLS1, Q9UJA2); Glycerol-3-phosphate acyltransferase

Genes in the diagram:
GPAM

Metabolites:
CDP-DG(a-17:0/a-17:0); Coenzyme A; Cytidine monophosphate; Cytidine triphosphate; Dihydroxyacetone phosphate; Glycerol 3-phosphate; Heptadecanoyl-CoA; Hydrogen Ion; LysoPA(8:0/0:0); NAD; NADH; Octanoyl-CoA; PA(8:0/17:0); PG(16:0/16:0); Phosphate; Pyrophosphate; Water

References:
PMID 16678169, PMID 21173190, PMID 22409430, PMID 18238778, PMID 16460752, PMID 24549054, PMID 7772607, PMID 14702039, PMID 17974005